# Metabolic pathways - Cetobacterium somerae (part 3 of 5)
KEGG pathway csom01100
Organism: Cetobacterium somerae (Prokaryotes > Bacteria > Fusobacteriota > Cetobacterium)
Derived from the reference map by orthology, which does not show that the pathway is active here.

[Shikimate pathway, phosphoenolpyruvate + erythrose-4P => chorismate (module M00022, partly present)]
5) Shikimate <=> Shikimate 3-phosphate. ATP + Shikimate <=> ADP + Shikimate 3-phosphate (R02412, EC 2.7.1.71). Catalysed by shikimate kinase: MKD34_02985.
6) Shikimate 3-phosphate <=> 5-O-(1-Carboxyvinyl)-3-phosphoshikimate. Phosphoenolpyruvate + Shikimate 3-phosphate <=> Orthophosphate + 5-O-(1-Carboxyvinyl)-3-phosphoshikimate (R03460, EC 2.5.1.19). Catalysed by 3-phosphoshikimate 1-carboxyvinyltransferase: aroA (MKD34_06050).
7) 5-O-(1-Carboxyvinyl)-3-phosphoshikimate <=> Chorismate. 5-O-(1-Carboxyvinyl)-3-phosphoshikimate <=> Chorismate + Orthophosphate (R01714, EC 4.2.3.5). Catalysed by chorismate synthase: MKD34_08050.

[De novo pyrimidine biosynthesis, glutamine (+ PRPP) => UMP (module M00051, partly present)]
1) L-Glutamine <=> Carbamoyl phosphate. 2 ATP + L-Glutamine + HCO3- + H2O <=> 2 ADP + Orthophosphate + L-Glutamate + Carbamoyl phosphate (R00575, EC 6.3.5.5). Catalysed by carbamoyl-phosphate synthase large subunit: carB (MKD34_06715); carbamoyl-phosphate synthase small subunit: MKD34_06720.
2) Carbamoyl phosphate <=> N-Carbamoyl-L-aspartate. Carbamoyl phosphate + L-Aspartate <=> Orthophosphate + N-Carbamoyl-L-aspartate (R01397, EC 2.1.3.2). Catalysed by aspartate carbamoyltransferase catalytic subunit: pyrB (MKD34_06665).
3) N-Carbamoyl-L-aspartate <=> (S)-Dihydroorotate. (S)-Dihydroorotate + H2O <=> N-Carbamoyl-L-aspartate (R01993, EC 3.5.2.3). Catalysed by dihydroorotase: MKD34_06645.
4) (S)-Dihydroorotate <=> Orotate. (S)-Dihydroorotate + NAD+ <=> Orotate + H+ + NADH (R01869, EC 1.3.1.14). Catalysed by dihydroorotate dehydrogenase electron transfer subunit: MKD34_06660; dihydroorotate dehydrogenase (NAD+) catalytic subunit: MKD34_06655.
5) Orotate + 5-Phospho-alpha-D-ribose 1-diphosphate <=> Orotidine 5'-phosphate. Orotidine 5'-phosphate + Diphosphate <=> Orotate + 5-Phospho-alpha-D-ribose 1-diphosphate (R01870, EC 2.4.2.10). Catalysed by orotate phosphoribosyltransferase: pyrE (MKD34_06640).
6) Orotidine 5'-phosphate <=> UMP. Orotidine 5'-phosphate <=> UMP + CO2 (R00965, EC 4.1.1.23). Catalysed by orotidine-5'-phosphate decarboxylase: pyrF (MKD34_06650).

[Thiamine biosynthesis, prokaryotes, AIR (+ DXP/tyrosine) => TMP/TPP (module M00127, partly present)]
1) Sulfur-carrier protein <=> Adenylyl-[sulfur-carrier protein]. Sulfur-carrier protein + ATP <=> Adenylyl-[sulfur-carrier protein] + Diphosphate (R07459, EC 2.7.7.73). Catalysed by sulfur carrier protein ThiS adenylyltransferase: thiF (MKD34_11460).
2) Adenylyl-[sulfur-carrier protein] <=> Thiocarboxy-[sulfur-carrier protein]. Reaction R07461. No gene is listed for this step.
3) New starting compound: L-Tyrosine <=> Iminoglycine. L-Tyrosine + S-Adenosyl-L-methionine + Reduced acceptor <=> Iminoglycine + 4-Cresol + 5'-Deoxyadenosine + L-Methionine + Acceptor (R10246, EC 4.1.99.19). Catalysed by 2-iminoacetate synthase: hydG (MKD34_10695), thiH (MKD34_11455).
4) 1-Deoxy-D-xylulose 5-phosphate + Iminoglycine + Thiocarboxy-[sulfur-carrier protein] <=> 2-[(2R,5Z)-2-Carboxy-4-methylthiazol-5(2H)-ylidene]ethyl phosphate. 1-Deoxy-D-xylulose 5-phosphate + Iminoglycine + Thiocarboxy-[sulfur-carrier protein] <=> 2-[(2R,5Z)-2-Carboxy-4-methylthiazol-5(2H)-ylidene]ethyl phosphate + Sulfur-carrier protein + 2 H2O (R10247, EC 2.8.1.10). Catalysed by thiazole synthase: MKD34_11450.
5) 2-[(2R,5Z)-2-Carboxy-4-methylthiazol-5(2H)-ylidene]ethyl phosphate <=> 2-(2-Carboxy-4-methylthiazol-5-yl)ethyl phosphate. Reaction R09977. No gene is listed for this step.
6) New starting compound: Aminoimidazole ribotide <=> 4-Amino-2-methyl-5-(phosphooxymethyl)pyrimidine. Reaction R03472. No gene is listed for this step.
7) 4-Amino-2-methyl-5-(phosphooxymethyl)pyrimidine <=> 4-Amino-5-hydroxymethyl-2-methylpyrimidine diphosphate. Reaction R04509 (thiD), as in step 3 of module M00899.
8) 4-Amino-5-hydroxymethyl-2-methylpyrimidine diphosphate + 2-(2-Carboxy-4-methylthiazol-5-yl)ethyl phosphate <=> Thiamin monophosphate. 4-Amino-5-hydroxymethyl-2-methylpyrimidine diphosphate + 2-(2-Carboxy-4-methylthiazol-5-yl)ethyl phosphate <=> Thiamin monophosphate + Diphosphate + CO2 (R10712, EC 2.5.1.3). Catalysed by thiamine-phosphate pyrophosphorylase: thiE.
9) Thiamin monophosphate <=> Thiamin diphosphate. Reaction R00617. No gene is listed for this step.

[Pyrimidine deoxyribonucleotide biosynthesis, UDP => dTTP (module M00938, partly present)]
1) UDP <=> dUDP. Reaction R02018 (MKD34_09215, MKD34_09220), as in step 7 of module M00053.
2) dUDP <=> dUTP. Reaction R02331 (ndk), as in step 8 of module M00053.
3) dUTP <=> dUMP. dUTP + H2O <=> dUMP + Diphosphate (R02100, EC 3.6.1.23). Catalysed by dUTP diphosphatase: dut (MKD34_02550).
4) dUMP <=> dTMP. Reaction R02101 or R06613. No gene is listed for this step.
5) dTMP <=> dTDP. ATP + dTMP <=> ADP + dTDP (R02094, EC 2.7.4.9). Catalysed by dTMP kinase: MKD34_05325.
6) dTDP <=> dTTP. ATP + dTDP <=> ADP + dTTP (R02093, EC 2.7.4.6). Catalysed by nucleoside-diphosphate kinase: ndk.

[CDP-Tyv biosynthesis, Glc-1P => CDP-Par => CDP-Tyv (module M01029, partly present)]
1) D-Glucose 1-phosphate <=> CDP-glucose. CTP + D-Glucose 1-phosphate <=> Diphosphate + CDP-glucose (R00956, EC 2.7.7.33). Catalysed by glucose-1-phosphate cytidylyltransferase: rfbF (MKD34_00815).
2) CDP-glucose <=> CDP-4-dehydro-6-deoxy-D-glucose. CDP-glucose <=> CDP-4-dehydro-6-deoxy-D-glucose + H2O (R02426, EC 4.2.1.45). Catalysed by CDP-glucose 4,6-dehydratase: rfbG (MKD34_00820).
3) CDP-4-dehydro-6-deoxy-D-glucose <=> CDP-4-dehydro-3,6-dideoxy-D-glucose. CDP-4-dehydro-3,6-dideoxy-D-glucose + NAD+ + H2O <=> CDP-4-dehydro-6-deoxy-D-glucose + NADH + H+ (R03391, EC 1.17.1.1). Catalysed by CDP-4-dehydro-6-deoxyglucose reductase, E1: rfbH (MKD34_00810). Alternatively: CDP-4-dehydro-3,6-dideoxy-D-glucose + NADP+ + H2O <=> CDP-4-dehydro-6-deoxy-D-glucose + NADPH + H+ (R03392, EC 1.17.1.1). Catalysed by CDP-4-dehydro-6-deoxyglucose reductase, E1: rfbH.
4) CDP-4-dehydro-3,6-dideoxy-D-glucose <=> CDP-3,6-dideoxy-D-glucose. Reaction R04265. No gene is listed for this step.
5) CDP-3,6-dideoxy-D-glucose <=> CDP-3,6-dideoxy-D-mannose (R04266, EC 5.1.3.10). Catalysed by CDP-paratose 2-epimerase: MKD34_00830.

[Pyrimidine degradation, uracil => beta-alanine, thymine => 3-aminoisobutanoate (module M00046, partly present)]
1) Uracil <=> 5,6-Dihydrouracil. Reaction R00978 or R00977. No gene is listed for this step.
2) 5,6-Dihydrouracil <=> 3-Ureidopropionate. 5,6-Dihydrouracil + H2O <=> 3-Ureidopropionate (R02269, EC 3.5.2.2). Catalysed by dihydropyrimidinase: hydA (MKD34_11625).
3) 3-Ureidopropionate <=> beta-Alanine. 3-Ureidopropionate + H2O <=> beta-Alanine + CO2 + Ammonia (R00905, EC 3.5.1.6). Catalysed by beta-ureidopropionase / N-carbamoyl-L-amino-acid hydrolase: MKD34_13695.
4) New starting compound: Thymine <=> (R)-5,6-Dihydrothymine. Reaction R01415 or R11026. No gene is listed for this step.
5) (R)-5,6-Dihydrothymine <=> (R)-3-Ureidoisobutyrate. (R)-5,6-Dihydrothymine + H2O <=> (R)-3-Ureidoisobutyrate (R03055, EC 3.5.2.2). Catalysed by dihydropyrimidinase: hydA.
6) (R)-3-Ureidoisobutyrate <=> (R)-3-Amino-2-methylpropanoate. (R)-3-Ureidoisobutyrate + H2O <=> (R)-3-Amino-2-methylpropanoate + CO2 + Ammonia (R04666, EC 3.5.1.6). Catalysed by beta-ureidopropionase / N-carbamoyl-L-amino-acid hydrolase: MKD34_13695.

[Molybdenum cofactor biosynthesis, GTP => molybdenum cofactor (module M00880, partly present)]
1) GTP <=> (8S)-3',8-Cyclo-7,8-dihydroguanosine 5'-triphosphate. GTP + S-Adenosyl-L-methionine + Reduced acceptor <=> (8S)-3',8-Cyclo-7,8-dihydroguanosine 5'-triphosphate + 5'-Deoxyadenosine + L-Methionine + Acceptor (R09394, EC 4.1.99.22). Catalysed by GTP 3',8-cyclase: moaA (MKD34_10905).
2) (8S)-3',8-Cyclo-7,8-dihydroguanosine 5'-triphosphate <=> Precursor Z. (8S)-3',8-Cyclo-7,8-dihydroguanosine 5'-triphosphate + H2O <=> Precursor Z + Diphosphate (R11372, EC 4.6.1.17). Catalysed by cyclic pyranopterin monophosphate synthase: moaC (MKD34_08410).
3) Precursor Z <=> Molybdopterin. Reaction R09395. No gene is listed for this step.
4) Molybdopterin <=> Adenylated molybdopterin. ATP + Molybdopterin <=> Diphosphate + Adenylated molybdopterin (R09726, EC 2.7.7.75). Catalysed by molybdopterin adenylyltransferase: MKD34_04475.
5) Adenylated molybdopterin <=> Molybdoenzyme molybdenum cofactor. Adenylated molybdopterin + Molybdate <=> Molybdoenzyme molybdenum cofactor + AMP + H2O (R09735, EC 2.10.1.1). Catalysed by molybdopterin molybdotransferase: MKD34_10815, MKD34_10820, MKD34_11115.

[Adenine ribonucleotide degradation, AMP => Urate (module M00958, partly present)]
1) AMP <=> IMP. Reaction R00181. No gene is listed for this step.
2) IMP <=> Inosine. IMP + H2O <=> Inosine + Orthophosphate (R01126, EC 3.1.3.5). Catalysed by 5'-nucleotidase / UDP-sugar diphosphatase: MKD34_01690, MKD34_13400.
3) From the substrate of step 1: AMP <=> Adenosine. AMP + H2O <=> Adenosine + Orthophosphate (R00183, EC 3.1.3.5). Catalysed by 5'-nucleotidase / UDP-sugar diphosphatase: MKD34_01690, MKD34_13400.
4) Adenosine <=> Inosine. Adenosine + H2O <=> Inosine + Ammonia (R01560, EC 3.5.4.4). Catalysed by adenosine deaminase: add (MKD34_12915); purine-nucleoside/S-methyl-5'-thioadenosine phosphorylase / adenosine deaminase: pgeF (MKD34_07430).
5) Inosine <=> Hypoxanthine. Inosine + Orthophosphate <=> Hypoxanthine + alpha-D-Ribose 1-phosphate (R01863, EC 2.4.2.1). Catalysed by purine-nucleoside phosphorylase: MKD34_10715; purine-nucleoside phosphorylase: deoD (MKD34_01965); purine-nucleoside/S-methyl-5'-thioadenosine phosphorylase / adenosine deaminase: pgeF; purine/pyrimidine-nucleoside phosphorylase: MKD34_09430.
6) Hypoxanthine <=> Xanthine. Reaction R01768 or R01769. No gene is listed for this step.
7) Xanthine <=> Urate. Reaction R02103 or R02107. No gene is listed for this step.

[Ornithine-ammonia cycle (module M00978, partly present)]
1) Ammonia <=> L-Glutamine. ATP + L-Glutamate + Ammonia <=> ADP + Orthophosphate + L-Glutamine (R00253, EC 6.3.1.2). Catalysed by glutamine synthetase: MKD34_06110.
2) L-Glutamine <=> Carbamoyl phosphate. Reaction R00575 (carB, MKD34_06720), as in step 1 of module M00051.
3) Carbamoyl phosphate <=> L-Citrulline. Reaction R01398. No gene is listed for this step.
4) L-Citrulline <=> N-(L-Arginino)succinate. ATP + L-Citrulline + L-Aspartate <=> AMP + Diphosphate + N-(L-Arginino)succinate (R01954, EC 6.3.4.5). Catalysed by argininosuccinate synthase: MKD34_05605.
5) N-(L-Arginino)succinate <=> L-Arginine. N-(L-Arginino)succinate <=> Fumarate + L-Arginine (R01086, EC 4.3.2.1). Catalysed by argininosuccinate lyase: argH (MKD34_00585).
6) L-Arginine <=> CO2 + Ammonia. Reaction R13308. No gene is listed for this step.

[Phenylalanine biosynthesis, chorismate => phenylpyruvate => phenylalanine (module M00024, partly present)]
1) Chorismate <=> Prephenate (R01715, EC 5.4.99.5). Catalysed by chorismate mutase: MKD34_03145, MKD34_10150; chorismate mutase / prephenate dehydratase: MKD34_12510; chorismate mutase / prephenate dehydrogenase: MKD34_02235.
2) Prephenate <=> Phenylpyruvate. Prephenate <=> Phenylpyruvate + H2O + CO2 (R01373, EC 4.2.1.51). Catalysed by chorismate mutase / prephenate dehydratase: MKD34_12510.
3) Phenylpyruvate <=> L-Phenylalanine. L-Phenylalanine + 2-Oxoglutarate <=> Phenylpyruvate + L-Glutamate (R00694, EC 2.6.1.1). Catalysed by aspartate aminotransferase: MKD34_06635, MKD34_07305.

[Tyrosine biosynthesis, chorismate => HPP => tyrosine (module M00025, partly present)]
1) Chorismate <=> Prephenate. Reaction R01715 (MKD34_03145, MKD34_10150, MKD34_12510, MKD34_02235), as in step 1 of module M00024.
2) Prephenate <=> 3-(4-Hydroxyphenyl)pyruvate. Prephenate + NAD+ <=> 3-(4-Hydroxyphenyl)pyruvate + CO2 + NADH + H+ (R01728, EC 1.3.1.12). Catalysed by chorismate mutase / prephenate dehydrogenase: MKD34_02235.
3) 3-(4-Hydroxyphenyl)pyruvate <=> L-Tyrosine. L-Tyrosine + 2-Oxoglutarate <=> 3-(4-Hydroxyphenyl)pyruvate + L-Glutamate (R00734, EC 2.6.1.1). Catalysed by aspartate aminotransferase: MKD34_06635, MKD34_07305.

[C10-C20 isoprenoid biosynthesis, bacteria (module M00364, partly present)]
1) Dimethylallyl diphosphate + Isopentenyl diphosphate <=> Geranyl diphosphate. Dimethylallyl diphosphate + Isopentenyl diphosphate <=> Diphosphate + Geranyl diphosphate (R01658, EC 2.5.1.1). Catalysed by geranylgeranyl diphosphate synthase, type II: MKD34_07570.
2) Geranyl diphosphate + Isopentenyl diphosphate <=> trans,trans-Farnesyl diphosphate. Geranyl diphosphate + Isopentenyl diphosphate <=> Diphosphate + trans,trans-Farnesyl diphosphate (R02003, EC 2.5.1.10). Catalysed by geranylgeranyl diphosphate synthase, type II: MKD34_07570.
3) trans,trans-Farnesyl diphosphate + Isopentenyl diphosphate <=> Geranylgeranyl diphosphate. trans,trans-Farnesyl diphosphate + Isopentenyl diphosphate <=> Diphosphate + Geranylgeranyl diphosphate (R02061, EC 2.5.1.29). Catalysed by geranylgeranyl diphosphate synthase, type II: MKD34_07570.

[Polyamine biosynthesis, arginine => agmatine => putrescine => spermidine (module M00133, partly present)]
1) L-Arginine <=> Agmatine. L-Arginine <=> Agmatine + CO2 (R00566, EC 4.1.1.19). Catalysed by arginine decarboxylase: MKD34_01640, adiA (MKD34_03300); arginine decarboxylase: MKD34_03700.
2) Agmatine <=> Putrescine. Reaction R01157. No gene is listed for this step.
3) New starting compound: S-Adenosyl-L-methionine <=> S-Adenosylmethioninamine. S-Adenosyl-L-methionine + H+ <=> S-Adenosylmethioninamine + CO2 (R00178, EC 4.1.1.50). Catalysed by S-adenosylmethionine decarboxylase: speD (MKD34_01425).
4) S-Adenosylmethioninamine + Putrescine <=> Spermidine. S-Adenosylmethioninamine + Putrescine <=> 5'-Methylthioadenosine + Spermidine (R01920, EC 2.5.1.16). Catalysed by spermidine synthase: speE (MKD34_01430).

[Guanine ribonucleotide degradation, GMP => Urate (module M00959, partly present)]
1) GMP <=> Guanosine. GMP + H2O <=> Guanosine + Orthophosphate (R01227, EC 3.1.3.5). Catalysed by 5'-nucleotidase / UDP-sugar diphosphatase: MKD34_01690, MKD34_13400.
2) Guanosine <=> Guanine. Guanosine + Orthophosphate <=> Guanine + alpha-D-Ribose 1-phosphate (R02147, EC 2.4.2.1). Catalysed by purine-nucleoside phosphorylase: MKD34_10715; purine-nucleoside phosphorylase: deoD; purine-nucleoside/S-methyl-5'-thioadenosine phosphorylase / adenosine deaminase: pgeF; purine/pyrimidine-nucleoside phosphorylase: MKD34_09430.
3) Guanine <=> Xanthine. Guanine + H2O <=> Xanthine + Ammonia (R01676, EC 3.5.4.3). Catalysed by guanine deaminase: guaD (MKD34_11650).
4) Xanthine <=> Urate. Reaction R02103 or R02107. No gene is listed for this step.

[Glycogen degradation, glycogen => glucose-6P (module M00855, partly present)]
1) Starch <=> D-Glucose 1-phosphate. Starch + Orthophosphate <=> Amylose + D-Glucose 1-phosphate (R02111, EC 2.4.1.1). Catalysed by glycogen phosphorylase: MKD34_00455, MKD34_11150; 4-alpha-glucanotransferase: malQ (MKD34_11185).
2) D-Glucose 1-phosphate <=> D-Glucose 6-phosphate (R08639, EC 5.4.2.2). Catalysed by phosphoglucomutase: MKD34_06590.

[GDP-DDmanHep biosynthesis, sedoheptulose-7P => GDP-DDmanHep (module M01028, partly present)]
1) Sedoheptulose 7-phosphate <=> D-glycero-alpha-D-manno-Heptose 7-phosphate (R09769, EC 5.3.1.28). Catalysed by D-sedoheptulose 7-phosphate isomerase: gmhA.
2) D-glycero-alpha-D-manno-Heptose 7-phosphate <=> D-glycero-alpha-D-manno-Heptose 1,7-bisphosphate. Reaction R09770. No gene is listed for this step.
3) D-glycero-alpha-D-manno-Heptose 1,7-bisphosphate <=> D-glycero-alpha-D-manno-Heptose 1-phosphate. D-glycero-alpha-D-manno-Heptose 1,7-bisphosphate + H2O <=> D-glycero-alpha-D-manno-Heptose 1-phosphate + Orthophosphate (R09771, EC 3.1.3.83). Catalysed by D-glycero-D-manno-heptose 1,7-bisphosphate phosphatase: gmhB.
4) D-glycero-alpha-D-manno-Heptose 1-phosphate <=> GDP-D-glycero-alpha-D-manno-heptose. Reaction R09772. No gene is listed for this step.

[UDP-GalNAcA biosynthesis, UDP-GlcNAc => UDP-GalNAcA (module M01036, partly present)]
1) UDP-N-acetyl-alpha-D-glucosamine <=> UDP-N-acetyl-2-amino-2-deoxy-D-glucuronate. UDP-N-acetyl-alpha-D-glucosamine + 2 NAD+ + H2O <=> UDP-N-acetyl-2-amino-2-deoxy-D-glucuronate + 2 NADH + 2 H+ (R00421, EC 1.1.1.136). Catalysed by UDP-N-acetyl-D-glucosamine/UDP-N-acetyl-D-galactosamine dehydrogenase: MKD34_09595.
2) UDP-N-acetyl-2-amino-2-deoxy-D-glucuronate <=> UDP-N-acetyl-D-galactosaminuronic acid. Reaction R08706. No gene is listed for this step.
3) From the substrate of step 1: UDP-N-acetyl-alpha-D-glucosamine <=> UDP-N-acetyl-D-galactosamine. Reaction R00418. No gene is listed for this step.
4) UDP-N-acetyl-D-galactosamine <=> UDP-N-acetyl-D-galactosaminuronic acid. UDP-N-acetyl-D-galactosamine + 2 NAD+ + H2O <=> UDP-N-acetyl-D-galactosaminuronic acid + 2 NADH + 2 H+ (R06894, EC 1.1.1.-). Catalysed by UDP-N-acetyl-D-glucosamine/UDP-N-acetyl-D-galactosamine dehydrogenase: MKD34_09595.

[GDP-Man biosynthesis, Fru-6P => GDP-Man (module M01000, partly present)]
1) D-Fructose 6-phosphate <=> D-Mannose 6-phosphate. D-Mannose 6-phosphate <=> D-Fructose 6-phosphate (R00772, EC 5.3.1.8). Catalysed by mannose-6-phosphate isomerase: MKD34_01580.
2) D-Mannose 6-phosphate <=> D-Mannose 1-phosphate. Reaction R01818. No gene is listed for this step.
3) D-Mannose 1-phosphate <=> GDP-mannose. GTP + D-Mannose 1-phosphate <=> Diphosphate + GDP-mannose (R00885, EC 2.7.7.13). Catalysed by mannose-1-phosphate guanylyltransferase: MKD34_00805, MKD34_00845.

[Further reactions]
- Hexanoyl-CoA <=> trans-Hex-2-enoyl-CoA. Hexanoyl-CoA + FAD <=> trans-Hex-2-enoyl-CoA + FADH2 (R04751, EC 1.3.8.1). Catalysed by butyryl-CoA dehydrogenase: MKD34_03735.
- 3-Oxohexanoyl-CoA <=> Butanoyl-CoA + Acetyl-CoA. Acetyl-CoA + Butanoyl-CoA <=> CoA + 3-Oxohexanoyl-CoA (R01177, EC 2.3.1.9). Catalysed by acetyl-CoA C-acetyltransferase: MKD34_03740.
- Butanoyl-CoA <=> Crotonoyl-CoA. Butanoyl-CoA + FAD <=> FADH2 + Crotonoyl-CoA (R01175, EC 1.3.8.1). Catalysed by butyryl-CoA dehydrogenase: MKD34_03735.
- Crotonoyl-CoA <=> (S)-3-Hydroxybutanoyl-CoA. (S)-3-Hydroxybutanoyl-CoA <=> Crotonoyl-CoA + H2O (R03026, EC 4.2.1.150). Catalysed by short-chain-enoyl-CoA hydratase: MKD34_03765.
- Acetoacetyl-CoA <=> Acetyl-CoA. 2 Acetyl-CoA <=> CoA + Acetoacetyl-CoA (R00238, EC 2.3.1.9). Catalysed by acetyl-CoA C-acetyltransferase: MKD34_03740.
- Propenoyl-CoA <=> Propanoyl-CoA. Propanoyl-CoA + NADP+ <=> Propenoyl-CoA + NADPH + H+ (R00919, EC 1.3.1.-). Catalysed by acrylyl-CoA reductase (NADPH): MKD34_09755.
- Fumarate <=> (S)-Malate. (S)-Malate <=> Fumarate + H2O (R01082, EC 4.2.1.2). Catalysed by fumarate hydratase subunit alpha: MKD34_02935; fumarate hydratase subunit beta: MKD34_02930.
- Acetaldehyde <=> Acetyl-CoA. Acetaldehyde + CoA + NAD+ <=> Acetyl-CoA + NADH + H+ (R00228, EC 1.2.1.10). Catalysed by acetaldehyde dehydrogenase (acetylating): MKD34_10050; acetaldehyde dehydrogenase / alcohol dehydrogenase: adhE (MKD34_07070).
- Acetyl-CoA <=> Pyruvate. 2 Reduced ferredoxin + Acetyl-CoA + CO2 + 2 H+ <=> 2 Oxidized ferredoxin + Pyruvate + CoA (R01196, EC 1.2.7.1). Catalysed by pyruvate ferredoxin oxidoreductase alpha subunit: porA (MKD34_00520); pyruvate ferredoxin oxidoreductase beta subunit: MKD34_00525; pyruvate ferredoxin oxidoreductase delta subunit: MKD34_00515; pyruvate ferredoxin oxidoreductase gamma subunit: MKD34_00510; pyruvate-ferredoxin/flavodoxin oxidoreductase: nifJ (MKD34_02420).
- Acetyl-CoA <=> Pyruvate. Pyruvate + CoA + Oxidized flavodoxin <=> Acetyl-CoA + CO2 + Reduced flavodoxin (R10866, EC 1.2.8.1). Catalysed by pyruvate-ferredoxin/flavodoxin oxidoreductase: nifJ.
- Pyruvate <=> Phosphoenolpyruvate. ATP + Pyruvate + Orthophosphate <=> AMP + Phosphoenolpyruvate + Diphosphate (R00206, EC 2.7.9.1). Catalysed by pyruvate, orthophosphate dikinase: ppdK (MKD34_02290).
- 2-Oxoglutarate <=> L-Glutamate. L-Glutamate + NADP+ + H2O <=> 2-Oxoglutarate + Ammonia + NADPH + H+ (R00248, EC 1.4.1.13). Catalysed by glutamate synthase (NADPH) small chain: MKD34_06630.
- L-Glutamate <=> L-threo-3-Methylaspartate. L-threo-3-Methylaspartate <=> L-Glutamate (R00262, EC 5.4.99.1). Catalysed by methylaspartate mutase sigma subunit: glmS (MKD34_06465); methylaspartate mutase epsilon subunit: MKD34_06455.
- L-threo-3-Methylaspartate <=> Mesaconate. L-threo-3-Methylaspartate <=> Mesaconate + Ammonia (R03696, EC 4.3.1.2). Catalysed by methylaspartate ammonia-lyase: MKD34_06450.
- L-Methionine <=> S-Adenosyl-L-methionine. Orthophosphate + Diphosphate + S-Adenosyl-L-methionine <=> ATP + L-Methionine + H2O (R00177, EC 2.5.1.6). Catalysed by S-adenosylmethionine synthetase: metK (MKD34_06970).
- 5'-Methylthioadenosine <=> 5-Methylthio-D-ribose. 5'-Methylthioadenosine + H2O <=> Adenine + 5-Methylthio-D-ribose (R01401, EC 3.2.2.9). Catalysed by adenosylhomocysteine nucleosidase: MKD34_05720, MKD34_06820, MKD34_12750.
- 5'-Methylthioadenosine <=> S-Methyl-5-thio-D-ribose 1-phosphate. 5'-Methylthioadenosine + Orthophosphate <=> Adenine + S-Methyl-5-thio-D-ribose 1-phosphate (R01402, EC 2.4.2.28). Catalysed by purine-nucleoside/S-methyl-5'-thioadenosine phosphorylase / adenosine deaminase: pgeF.
- 15-cis-Phytoene <=> all-trans-Phytofluene. 15-cis-Phytoene + Acceptor <=> all-trans-Phytofluene + Reduced acceptor (R09692, EC 1.3.99.28, 1.3.99.29, 1.3.99.31). Catalysed by phytoene desaturase: crtI (MKD34_04370).
- all-trans-Phytofluene <=> all-trans-zeta-Carotene. all-trans-Phytofluene + Acceptor <=> all-trans-zeta-Carotene + Reduced acceptor (R04787, EC 1.3.99.28, 1.3.99.29, 1.3.99.31). Catalysed by phytoene desaturase: crtI.
- all-trans-zeta-Carotene <=> all-trans-Neurosporene. all-trans-zeta-Carotene + Reduced acceptor + Oxygen <=> all-trans-Neurosporene + 2 H2O + Acceptor (R04798, EC 1.3.99.26, 1.3.99.28, 1.3.99.31). Catalysed by phytoene desaturase: crtI.
- all-trans-Neurosporene <=> Lycopene. all-trans-Neurosporene + Reduced acceptor + Oxygen <=> Lycopene + Acceptor + 2 H2O (R04800, EC 1.3.99.26, 1.3.99.31). Catalysed by phytoene desaturase: crtI.
- L-Histidinol phosphate <=> L-Histidinol. L-Histidinol phosphate + H2O <=> L-Histidinol + Orthophosphate (R03013, EC 3.1.3.15). Catalysed by histidinol-phosphatase (PHP family): MKD34_09015.
- D-Glycerate <=> 2-Phospho-D-glycerate. D-Glycerate + ATP <=> 2-Phospho-D-glycerate + ADP (R08572, EC 2.7.1.165). Catalysed by glycerate 2-kinase: MKD34_07250.
- L-Glutamate <=> L-Glutamyl-tRNA(Glu). tRNA(Glu) + L-Glutamate + ATP <=> L-Glutamyl-tRNA(Glu) + Diphosphate + AMP (R05578, EC 6.1.1.17). Catalysed by glutamyl-tRNA synthetase: gltX (MKD34_02840).
- Uridine <=> alpha-D-Ribose 1-phosphate. Uridine + Orthophosphate <=> Uracil + alpha-D-Ribose 1-phosphate (R01876, EC 2.4.2.2). Catalysed by pyrimidine-nucleoside phosphorylase: MKD34_10360; purine/pyrimidine-nucleoside phosphorylase: MKD34_09430.
- D-Ribulose 1-phosphate <=> Glycerone phosphate. D-Ribulose 1-phosphate <=> Glycerone phosphate + Glycolaldehyde (R12696, EC 4.1.2.17). Catalysed by L-fuculose-phosphate aldolase: MKD34_10515.
- N-Acetyl-L-2-amino-6-oxopimelate <=> N6-Acetyl-LL-2,6-diaminoheptanedioate. N6-Acetyl-LL-2,6-diaminoheptanedioate + 2-Oxoglutarate <=> N-Acetyl-L-2-amino-6-oxopimelate + L-Glutamate (R04467, EC 2.6.1.-). Catalysed by aminotransferase: MKD34_05590.
- D-Xylulose <=> D-Xylulose 5-phosphate. ATP + D-Xylulose <=> ADP + D-Xylulose 5-phosphate (R01639, EC 2.7.1.17). Catalysed by xylulokinase: xylB (MKD34_04890).
- L-Cystathionine <=> L-Homocysteine. L-Cystathionine + H2O <=> L-Homocysteine + Ammonia + Pyruvate (R01286, EC 4.4.1.13). Catalysed by cysteine-S-conjugate beta-lyase: MKD34_04960, MKD34_09515, MKD34_10760.
- (3S)-3-Hydroxyadipyl-CoA <=> 3-Oxoadipyl-CoA. (3S)-3-Hydroxyadipyl-CoA + NAD+ <=> 3-Oxoadipyl-CoA + NADH + H+ (R06941, EC 1.1.1.157). Catalysed by 3-hydroxybutyryl-CoA dehydrogenase: MKD34_03760.
- Nicotinate D-ribonucleotide <=> Deamino-NAD+. ATP + Nicotinate D-ribonucleotide <=> Diphosphate + Deamino-NAD+ (R03005, EC 2.7.7.18). Catalysed by nicotinate-nucleotide adenylyltransferase: nadD (MKD34_05345).
- Deamino-NAD+ <=> NAD+. ATP + Deamino-NAD+ + Ammonia <=> AMP + Diphosphate + NAD+ (R00189, EC 6.3.1.5). Catalysed by NAD+ synthase: MKD34_07925.
- L-Leucine <=> 4-Methyl-2-oxopentanoate. L-Leucine + 2-Oxoglutarate <=> 4-Methyl-2-oxopentanoate + L-Glutamate (R01090, EC 2.6.1.42). Catalysed by branched-chain amino acid aminotransferase: MKD34_05715.
- Oxaloacetate <=> L-Aspartate. L-Aspartate + 2-Oxoglutarate <=> Oxaloacetate + L-Glutamate (R00355, EC 2.6.1.1). Catalysed by aspartate aminotransferase: MKD34_06635, MKD34_07305.
- Anthraniloyl-CoA <=> 2-Methylquinolin-4-ol. Anthraniloyl-CoA + 2 Malonyl-CoA <=> 2-Methylquinolin-4-ol + 3 CO2 + 3 CoA (R12049, EC 2.3.1.-). Catalysed by acyl carrier protein: acpP (MKD34_01905).
- 2-Dehydropantoate <=> (R)-Pantoate. (R)-Pantoate + NADP+ <=> 2-Dehydropantoate + NADPH + H+ (R02472, EC 1.1.1.169). Catalysed by 2-dehydropantoate 2-reductase: MKD34_12965.
- CO2 <=> CO. CO + H2O + 2 Oxidized ferredoxin <=> CO2 + 2 Reduced ferredoxin + 2 H+ (R07157, EC 1.2.7.4). Catalysed by anaerobic carbon-monoxide dehydrogenase iron sulfur subunit: MKD34_09265.
- Thiamin monophosphate <=> Thiamine. Thiamin monophosphate + H2O <=> Thiamine + Orthophosphate (R02135, EC 3.1.3.1, 3.1.3.100). Catalysed by alkaline phosphatase: MKD34_04720; ribosome biogenesis GTPase / thiamine phosphate phosphatase: rsgA (MKD34_05905).
- Thiamine <=> Thiamin diphosphate. ATP + Thiamine <=> AMP + Thiamin diphosphate (R00619, EC 2.7.6.2). Catalysed by thiamine pyrophosphokinase: MKD34_06545.
- 2-trans,6-trans-Farnesal <=> Farnesoic acid. 2-trans,6-trans-Farnesal + NAD+ + H2O <=> Farnesoic acid + NADH + H+ (R08146, EC 1.2.1.3). Catalysed by aldehyde dehydrogenase (NAD+): MKD34_10205.
- L-Threonine <=> 2-Oxobutanoate. L-Threonine <=> 2-Oxobutanoate + Ammonia (R00996, EC 4.3.1.19). Catalysed by threonine dehydratase: ilvA (MKD34_05845).
- S-Adenosyl-L-homocysteine <=> S-Ribosyl-L-homocysteine. S-Adenosyl-L-homocysteine + H2O <=> S-Ribosyl-L-homocysteine + Adenine (R00194, EC 3.2.2.9). Catalysed by adenosylhomocysteine nucleosidase: MKD34_05720, MKD34_06820, MKD34_12750.
- (2R)-O-Phospho-3-sulfolactate <=> (2R)-3-Sulfolactate. (2R)-O-Phospho-3-sulfolactate + H2O <=> (2R)-3-Sulfolactate + Orthophosphate (R05789, EC 3.1.3.71). Catalysed by 2-phosphosulfolactate phosphatase: MKD34_10745.
- D-Glyceraldehyde <=> D-Glycerate. D-Glyceraldehyde + H2O + Oxidized ferredoxin <=> D-Glycerate + H+ + Reduced ferredoxin (R08571, EC 1.2.7.5). Catalysed by aldehyde:ferredoxin oxidoreductase: MKD34_10955.
- L-Aspartate <=> beta-Alanine. L-Aspartate <=> beta-Alanine + CO2 (R00489, EC 4.1.1.15). Catalysed by glutamate decarboxylase: MKD34_12000.
- Propanoyl-CoA <=> Propenoyl-CoA. Electron-transferring flavoprotein + Propanoyl-CoA <=> Reduced electron-transferring flavoprotein + Propenoyl-CoA (R04432, EC 1.3.8.1). Catalysed by butyryl-CoA dehydrogenase: MKD34_03735.
- Ascorbate <=> L-Ascorbate 6-phosphate. Protein N(pi)-phospho-L-histidine + Ascorbate <=> Protein histidine + L-Ascorbate 6-phosphate (R07671, EC 2.7.1.194). Catalysed by ascorbate PTS system EIIB component: MKD34_01045; ascorbate PTS system EIIC component: MKD34_01040.
- D-Galacturonate <=> D-Tagaturonate (R01983, EC 5.3.1.12). Catalysed by glucuronate isomerase: uxaC.
- L-Serine <=> Pyruvate. L-Serine <=> Pyruvate + Ammonia (R00220, EC 4.3.1.17, 4.3.1.19). Catalysed by L-serine dehydratase: MKD34_08700; threonine dehydratase: ilvA.
- 3-Aminopropanal <=> beta-Alanine. 3-Aminopropanal + NAD+ + H2O <=> beta-Alanine + NADH + H+ (R00904, EC 1.2.1.3). Catalysed by aldehyde dehydrogenase (NAD+): MKD34_10205.
- 8-Amino-7-(carboxyamino)nonanoate <=> Dethiobiotin. 8-Amino-7-(carboxyamino)nonanoate + ATP <=> Dethiobiotin + ADP + Orthophosphate (R12934, EC 6.3.3.3). Catalysed by dethiobiotin synthetase: bioD.
- L-Glutamate + L-Cysteine <=> gamma-L-Glutamyl-L-cysteine. ATP + L-Glutamate + L-Cysteine <=> ADP + Orthophosphate + gamma-L-Glutamyl-L-cysteine (R00894, EC 6.3.2.2). Catalysed by glutamate---cysteine ligase / glutathione synthase: gshAB (MKD34_03865).
- N4-Acetylaminobutanal <=> 4-Acetamidobutanoate. N4-Acetylaminobutanal + NAD+ + H2O <=> 4-Acetamidobutanoate + NADH + H+ (R05050, EC 1.2.1.3). Catalysed by aldehyde dehydrogenase (NAD+): MKD34_10205.
- (S)-1-Pyrroline-5-carboxylate <=> L-Proline. L-Proline + NADP+ <=> (S)-1-Pyrroline-5-carboxylate + NADPH + H+ (R01251, EC 1.5.1.2). Catalysed by pyrroline-5-carboxylate reductase: proC (MKD34_09425).
- Sulfite <=> Hydrogen sulfide. Hydrogen sulfide + 3 NADP+ + 3 H2O <=> Sulfite + 3 NADPH + 3 H+ (R00858, EC 1.8.1.2). Catalysed by anaerobic sulfite reductase subunit C: asrC (MKD34_01670), asrC (MKD34_10330); anaerobic sulfite reductase subunit A: asrA (MKD34_01660), asrA (MKD34_10340); anaerobic sulfite reductase subunit B: asrB (MKD34_01665), asrB (MKD34_10335).
- 1-Acyl-sn-glycerol 3-phosphate <=> Phosphatidate. Phosphatidate + CoA <=> 1-Acyl-sn-glycerol 3-phosphate + Acyl-CoA (R02241, EC 2.3.1.51). Catalysed by 1-acyl-sn-glycerol-3-phosphate acyltransferase: MKD34_02460.
- 2,5-Dioxopentanoate <=> 2-Oxoglutarate. 2,5-Dioxopentanoate + NADP+ + H2O <=> 2-Oxoglutarate + NADPH + H+ (R00264, EC 1.2.1.3). Catalysed by aldehyde dehydrogenase (NAD+): MKD34_10205.
- (S)-1-Pyrroline-5-carboxylate <=> L-Proline. L-Proline + NAD+ <=> (S)-1-Pyrroline-5-carboxylate + NADH + H+ (R01248, EC 1.5.1.2). Catalysed by pyrroline-5-carboxylate reductase: proC.
- L-Glutamate <=> 4-Aminobutanoate. L-Glutamate <=> 4-Aminobutanoate + CO2 (R00261, EC 4.1.1.15). Catalysed by glutamate decarboxylase: MKD34_12000.
- alpha-D-Glucose 6-phosphate <=> D-Glucose 1-phosphate. D-Glucose 1-phosphate <=> alpha-D-Glucose 6-phosphate (R00959, EC 5.4.2.2). Catalysed by phosphoglucomutase: MKD34_06590.
- L-Arogenate <=> L-Phenylalanine. L-Arogenate <=> L-Phenylalanine + H2O + CO2 (R00691, EC 4.2.1.51). Catalysed by chorismate mutase / prephenate dehydratase: MKD34_12510.
- L-Histidine <=> D-Histidine (R12313, EC 5.1.1.24). Catalysed by histidine racemase: MKD34_13680.
- gamma-L-Glutamyl-L-cysteine <=> Glutathione. ATP + gamma-L-Glutamyl-L-cysteine + Glycine <=> ADP + Orthophosphate + Glutathione (R00497, EC 6.3.2.3). Catalysed by glutamate---cysteine ligase / glutathione synthase: gshAB.
- Nitrite <=> Ammonia. Ammonia + 2 H2O + 6 Oxidized ferredoxin <=> Nitrite + 6 Reduced ferredoxin + 6 H+ (R00790, EC 1.7.7.1). Catalysed by ferredoxin-nitrite reductase: MKD34_05700, MKD34_10775.
- Hexadecanoic acid <=> Palmitoyl-CoA. ATP + Hexadecanoic acid + CoA <=> AMP + Palmitoyl-CoA + Diphosphate (R01280, EC 6.2.1.3). Catalysed by long-chain-fatty-acid---CoA ligase: MKD34_03670, MKD34_03675.
- Ubiquinone + NADH + H+ => Ubiquinol + NAD+. Ubiquinone + NADH + H+ + 4 H+ <=> Ubiquinol + NAD+ + 4 H+ (R11945, EC 7.1.1.2). Catalysed by NADH-quinone oxidoreductase subunit E: MKD34_02830; NADH-quinone oxidoreductase subunit G: MKD34_10880.
- D-Ribose 5-phosphate <=> 5-Phospho-alpha-D-ribose 1-diphosphate. ATP + D-Ribose 5-phosphate <=> AMP + 5-Phospho-alpha-D-ribose 1-diphosphate (R01049, EC 2.7.6.1). Catalysed by ribose-phosphate pyrophosphokinase: MKD34_07780.
- Malonyl-[acyl-carrier protein] + Hexadecanoyl-[acp] <=> 3-Oxostearoyl-[acp]. Hexadecanoyl-[acp] + Malonyl-[acyl-carrier protein] <=> 3-Oxostearoyl-[acp] + Acyl-carrier protein + CO2 (R07762, EC 2.3.1.179). Catalysed by 3-oxoacyl-[acyl-carrier-protein] synthase II: fabF.
- 3-Oxostearoyl-[acp] <=> (3R)-3-Hydroxyoctadecanoyl-[acyl-carrier protein]. 3-Oxostearoyl-[acp] + NADPH + H+ <=> (3R)-3-Hydroxyoctadecanoyl-[acyl-carrier protein] + NADP+ (R07763, EC 1.1.1.100). Catalysed by 3-oxoacyl-[acyl-carrier protein] reductase: fabG, MKD34_13640.
- (3R)-3-Hydroxyoctadecanoyl-[acyl-carrier protein] <=> (2E)-Octadecenoyl-[acp]. (3R)-3-Hydroxyoctadecanoyl-[acyl-carrier protein] <=> (2E)-Octadecenoyl-[acp] + H2O (R07764, EC 2.3.1.-, 4.2.1.-). Catalysed by 3-hydroxyacyl-[acyl-carrier-protein] dehydratase: fabZ.
- (2E)-Octadecenoyl-[acp] <=> Octadecanoyl-[acyl-carrier protein]. (2E)-Octadecenoyl-[acp] + NADH + H+ <=> Octadecanoyl-[acyl-carrier protein] + NAD+ (R07765, EC 1.3.1.9). Catalysed by enoyl-[acyl-carrier protein] reductase II: MKD34_10720.
- CoA <=> Acyl-carrier protein. CoA + Apo-[acyl-carrier protein] <=> Adenosine 3',5'-bisphosphate + Acyl-carrier protein (R01625, EC 2.7.8.7). Catalysed by holo-[acyl-carrier protein] synthase: acpS (MKD34_02825).
- Pantetheine 4'-phosphate <=> Dephospho-CoA. Dephospho-CoA + H2O <=> Pantetheine 4'-phosphate + AMP (R03036, EC 3.6.1.9). Catalysed by nucleoside triphosphate diphosphatase: mazG (MKD34_00195).
- Butanoyl-CoA <=> Acetoacetyl-CoA. Butanoyl-CoA + Acetoacetate <=> Butanoic acid + Acetoacetyl-CoA (R01365, EC 2.8.3.9). Catalysed by acetate CoA/acetoacetate CoA-transferase alpha subunit: MKD34_03750; acetate CoA/acetoacetate CoA-transferase beta subunit: MKD34_03745.
- Acetoacetyl-CoA <=> Acetoacetate. Acetoacetyl-CoA + Acetate <=> Acetoacetate + Acetyl-CoA (R01359, EC 2.8.3.8). Catalysed by acetate CoA/acetoacetate CoA-transferase alpha subunit: MKD34_03750; acetate CoA/acetoacetate CoA-transferase beta subunit: MKD34_03745.
- Acetoacetyl-CoA <=> (S)-3-Hydroxybutanoyl-CoA. (S)-3-Hydroxybutanoyl-CoA + NADP+ <=> Acetoacetyl-CoA + NADPH + H+ (R01976, EC 1.1.1.157). Catalysed by 3-hydroxybutyryl-CoA dehydrogenase: MKD34_03760.
- Propanoyl-CoA <=> Propanoyl phosphate. Propanoyl-CoA + Orthophosphate <=> Propanoyl phosphate + CoA (R00921, EC 2.3.1.8). Catalysed by phosphate acetyltransferase: pta.
